# Cardiolipin Biosynthesis CL(11:0/i-13:0/i-15:0/18:0) (SMP0614228)

Organism: Rattus norvegicus
Category: Metabolite Pathway / Metabolic
Propagated by homology from SMP0187424

## Summary
Cardiolipin (CL) is an important component of the inner mitochondrial membrane where it constitutes about 20% of the total lipid composition. It is essential for the optimal function of numerous enzymes that are involved in mitochondrial energy metabolism (Wikipedia). Cardiolipin biosynthesis occurs mainly in the mitochondria, but there also exists an alternative synthesis route for CDP-diacylglycerol that takes place in the endoplasmic reticulum. This second route may supplement this pathway. All membrane-localized enzymes are coloured dark green in the image. First, dihydroxyacetone phosphate (or glycerone phosphate) from glycolysis is used by the cytosolic enzyme glycerol-3-phosphate dehydrogenase [NAD(+)] to synthesize sn-glycerol 3-phosphate. Second, the mitochondrial outer membrane enzyme glycerol-3-phosphate acyltransferase esterifies an acyl-group to the sn-1 position of sn-glycerol 3-phosphate to form 1-acyl-sn-glycerol 3-phosphate (lysophosphatidic acid or LPA). Third, the enzyme 1-acyl-sn-glycerol-3-phosphate acyltransferase converts LPA into phosphatidic acid (PA or 1,2-diacyl-sn-glycerol 3-phosphate) by esterifying an acyl-group to the sn-2 position of the glycerol backbone. PA is then transferred to the inner mitochondrial membrane to continue cardiolipin synthesis. Fourth, magnesium-dependent phosphatidate cytidylyltransferase catalyzes the conversion of PA into CDP-diacylglycerol. Fifth, CDP-diacylglycerol--glycerol-3-phosphate 3-phosphatidyltransferase synthesizes phosphatidylglycerophosphate (PGP). Sixth, phosphatidylglycerophosphatase and protein-tyrosine phosphatase dephosphorylates PGP to form phosphatidylglycerol (PG). Last, cardiolipin synthase catalyzes the synthesis of cardiolipin by transferring a phosphatidyl group from a second CDP-diacylglycerol to PG. It requires a divalent metal cation cofactor.

## References
PMID 15057822, PMID 22673903, PMID 15489334, PMID 15632090